Phosphatidylethanolamine Biosynthesis PE(22:0/24:1(15Z)) (SMP0071683, PW072699)

Organism: Mus musculus
Category: Metabolite Pathway / Metabolic
Propagated by homology from PW016535

Reactions
1. L-Serine + PC(22:0/24:1(15Z)) => Choline + PS(22:0/24:1(15Z)); catalyst: Phosphatidylserine synthase 1 (Ptdss1); EC 2.7.8.-
2. Transport: PS(22:0/24:1(15Z)) [Endoplasmic Reticulum Membrane] => PS(22:0/24:1(15Z)) [Mitochondrial Inner Membrane]
3. PS(22:0/24:1(15Z)) => PE(22:0/24:1(15Z)) + Carbon dioxide; catalyst: Phosphatidylserine decarboxylase proenzyme, mitochondrial (Pisd)
4. Transport: PE(22:0/24:1(15Z)) [Endoplasmic Reticulum Membrane] => PE(22:0/24:1(15Z)) [Mitochondrial Inner Membrane]
5. Ethanolamine + Adenosine triphosphate => Adenosine diphosphate + Hydrogen Ion + O-Phosphoethanolamine; catalyst: Choline kinase alpha (Chka); EC 2.7.1.82
6. Cytidine triphosphate + O-Phosphoethanolamine => CDP-Ethanolamine + Pyrophosphate; catalyst: Ethanolamine-phosphate cytidylyltransferase (Pcyt2); EC 2.7.7.14
7. CDP-Ethanolamine + DG(22:0/24:1(15Z)/0:0) => Cytidine monophosphate + PE(22:0/24:1(15Z)); catalyst: Choline/ethanolaminephosphotransferase 1 (Cept1)

Linked pathways
Phosphatidylcholine Biosynthesis via PC(22:0/24:1(15Z))

Proteins
Phosphatidylserine synthase 1 (Ptdss1, Q99LH2); Ethanolamine-phosphate cytidylyltransferase (Pcyt2, Q922E4); Choline kinase alpha (Chka, O54804); Choline/ethanolaminephosphotransferase 1 (Cept1, Q8BGS7); Phosphatidylserine decarboxylase proenzyme, mitochondrial (Pisd, Q8BSF4)

Metabolites
Adenosine diphosphate; Adenosine triphosphate; CDP-Ethanolamine; Carbon dioxide; Choline; Cytidine monophosphate; Cytidine triphosphate; DG(22:0/24:1(15Z)/0:0); Ethanolamine; Hydrogen Ion; L-Serine; O-Phosphoethanolamine; PC(22:0/24:1(15Z)); PE(22:0/24:1(15Z)); PS(22:0/24:1(15Z)); Pyrophosphate

Summary
Phosphatidylethanolamines (PE) are a class of phospholipids that incorporate a phosphoric acid headgroup into a diacylglycerol backbone. They are the second most abundant phospholipid in eukaryotic cell membranes, and contrary to phosphatidylcholine, it is concentrated with phosphatidylserine in the cell membrane's inner leaflet. In the visualization, all enzymes that are dark green in colour are membrane-localized. The first pathway synthesizes phosphatidylethanolamine from ethanolamine via the Kennedy pathway. First, the cytosol-localized enzyme choline/ethanolamine kinase catalyzes the conversion of choline into phosphocholine. Second, choline-phosphate cytidylyltransferase, localized to the endoplasmic reticulum membrane, catalyzes the conversion of phosphocholine to CDP-choline. Last, choline/ethanolaminephosphotransferase catalyzes phosphatidylcholine biosynthesis from CDP-choline. It requires either magnesium or manganese ions as cofactors. Phosphatidylethanolamine is also synthesized from phosphatidylserine at the mitochondrial inner membrane by phosphatidylserine decarboxylase. Phosphatidylserine, itself, is synthesized using a base-exchange reaction with phosphatidylcholine. This reaction is catalyzed by phosphatidylserine synthase which is located in the endoplasmic reticulum membrane.

References
PMID 19468303, PMID 15489334, PMID 15161093, PMID 21183079, PMID 10432300, PMID 16141072, PMID 6862014